One subsystem of KBase model GCF_001307545.1, a genome-scale metabolic model of Mycolicibacterium fortuitum: 17 reactions and 20 genes.
The model file names no subsystems; reactions are grouped by the subsystem or pathway that their identifiers have in BiGG, VMH, KEGG or MetaCyc, so a group may be only a fragment of its pathway.

1. rxn03397_c0, EC 2.1.1.201
   S-Adenosyl-L-methionine + 2-Octaprenyl-6-methoxy-1,4-benzoquinone -> S-Adenosyl-homocysteine + H+ + 2-Octaprenyl-3-methyl-6-methoxy-1,4-benzoquinone  (cytosol)
   Genes: XA26_RS23415

2. 2-Octaprenyl-3-methyl-6-methoxy-1,4-benzoquinone ,NADPH2:oxygen oxidoreductase, EC 1.14.13.-
   NADPH + O2 + H+ + 2-Octaprenyl-3-methyl-6-methoxy-1,4-benzoquinone -> H2O + NADP + 2-Octaprenyl-3-methyl-5-hydroxy-6-methoxy-1,4-benzoquinone  (cytosol)

3. 3-demethylubiquinone-9 3-o-methyltransferase, EC 2.1.1.64
   S-Adenosyl-L-methionine + 2-Octaprenyl-3-methyl-5-hydroxy-6-methoxy-1,4-benzoquinone -> S-Adenosyl-homocysteine + H+ + Ubiquinone-8  (cytosol)

4. L-Tyrosine:2-oxoglutarate aminotransferase, EC 2.6.1.1, 2.6.1.5, 2.6.1.57
   2-Oxoglutarate + L-Tyrosine <-> L-Glutamate + p-hydroxyphenylpyruvate  (cytosol)
   Genes: (XA26_RS01740 and XA26_RS07740 and XA26_RS28005 and XA26_RS16085 and XA26_RS03055) or (XA26_RS14780 and XA26_RS27975)

5. rxn04674, EC 2.1.1.163
   S-Adenosyl-L-methionine + Demethylphylloquinone -> S-Adenosyl-homocysteine + H+ + Vitamin K1  (cytosol)
   Genes: XA26_RS23415 or XA26_RS23415

6. Chorismate hydroxymutase, EC 5.4.4.2, 5.4.99.6
   Chorismate <-> Isochorismate  (cytosol)
   Genes: XA26_RS09380

7. 2-succinyl-5-enolpyruvyl-6-hydroxy-3-cyclohexene-1-carboxylate synthase, EC 2.2.1.9
   2-Oxoglutarate + H+ + Isochorismate -> CO2 + 2-Succinyl-5-enolpyruvyl-6-hydroxy-3-cyclohexene-1-carboxylate  (cytosol)
   Genes: XA26_RS25020

8. 2-succinyl-6-hydroxy-2,4-cyclohexadiene-1-carboxylate synthase, EC 4.2.99.20
   2-Succinyl-5-enolpyruvyl-6-hydroxy-3-cyclohexene-1-carboxylate -> Pyruvate + SHCHC  (cytosol)
   Genes: XA26_RS25025 and XA26_RS04385

9. (1R,6R)-6-hydroxy-2-succinylcyclohexa-2,4-diene-1-carboxylate hydrolyase (2-succinylbenzoate-forming), EC 4.2.1.113
   SHCHC -> H2O + Succinylbenzoate  (cytosol)
   Genes: XA26_RS15910 and XA26_RS25040

10. O-Succinylbenzoate:CoA ligase (AMP-forming), EC 6.2.1.26
   ATP + CoA + Succinylbenzoate -> PPi + AMP + H+ + Succinylbenzoyl-CoA  (cytosol)
   Genes: XA26_RS25145

11. O-Succinylbenzoyl-CoA 1,4-dihydroxy-2-naphthoate-lyase, EC 4.1.3.36
   Succinylbenzoyl-CoA -> CoA + 1-4-Dihydroxy-2-naphthoate  (cytosol)
   Genes: XA26_RS25095

12. 4-(2-carboxyphenyl)-4-oxobutanoyl-CoA dehydratase (cyclizing), EC 4.1.3.36
   H+ + Succinylbenzoyl-CoA -> H2O + 1,4-Dihydroxy-2-naphthoyl-CoA  (cytosol)
   Genes: XA26_RS25095

13. chorismate pyruvate-lyase (4-hydroxybenzoate-forming), EC 4.1.3.40
   Chorismate -> Pyruvate + 4-Hydroxybenzoate  (cytosol)

14. all-trans-octaprenyl-diphosphate:4-hydroxybenzoate 3-octaprenyltransferase, EC 2.5.1.-, 2.5.1.39
   4-Hydroxybenzoate + Farnesylfarnesylgeraniol -> PPi + H+ + 3-Octaprenyl-4-hydroxybenzoate  (cytosol)

15. 3-octaprenyl-4-hydroxybenzoate carboxy-lyase, EC 4.1.1.-
   H+ + 3-Octaprenyl-4-hydroxybenzoate -> CO2 + 2-Octaprenylphenol  (cytosol)
   Genes: XA26_RS08085 or XA26_RS08095

16. rxn03394, EC 1.14.13.-
   NADPH + O2 + H+ + 2-Octaprenylphenol -> H2O + NADP + 2-Octaprenyl-6-hydroxyphenol  (cytosol)
   Genes: XA26_RS29120 and XA26_RS29125

17. S-adenosyl-L-methionine:3-(all-trans-octaprenyl)benzene-1,2-diol 2-O-methyltransferase, EC 2.1.1.222
   S-Adenosyl-L-methionine + 2-Octaprenyl-6-hydroxyphenol -> S-Adenosyl-homocysteine + H+ + 2-Octaprenyl-6-methoxyphenol  (cytosol)

Subsystem: Ubiquinone and other terpenoid-quinone biosynthesis